iCTB278 (ssbio/c_trachomatis): Porphyrin and chlorophyll metabolism
Organism: an organism or community that the file does not name
21 reactions and 10 genes.
The model file names no subsystems; reactions are grouped by the subsystem or pathway that their identifiers have in BiGG, VMH, KEGG or MetaCyc, so a group may be only a fragment of its pathway.

- 4 H+ + UroporphyrinogenI → 4 CO2 + CoproporphyrinogenI in the cytosol. Uroporphyrinogen I carboxy-lyase (EC 4.1.1.37), encoded by CTL0116.
- 2 5-Aminolevulinate → 2 H2O + H+ + Porphobilinogen in the cytosol. 5-aminolevulinate hydro-lyase (adding 5-aminolevulinate and cyclizing; porphobilinogen-forming) (EC 4.2.1.24), encoded by CTL0001.
- H2O + 4 Porphobilinogen → 4 NH3 + Hydroxymethylbilane in the cytosol. porphobilinogen:(4-[2-carboxyethyl]-3-[carboxymethyl]pyrrol-2-yl)methyltransferase (hydrolysing) (EC 2.5.1.61, 4.3.1.8), encoded by CTL0551.
- Hydroxymethylbilane ⇌ H2O + UroporphyrinogenIII in the cytosol. Hydroxymethylbilane hydro-lyase(cyclizing) (EC 4.2.1.75), encoded by CTL0692.
- 4 H+ + UroporphyrinogenIII → 4 CO2 + CoproporphyrinogenIII in the cytosol. Uroporphyrinogen-III carboxy-lyase (EC 4.1.1.37), encoded by CTL0116.
- 2 S-Adenosyl-L-methionine + CoproporphyrinogenIII → 2 CO2 + 2 L-Methionine + ProtoporphyrinogenIX + 2 5'-Deoxyadenosine in the cytosol. coproporphyrinogen-III:S-adenosyl-L-methionine oxidoreductase(decarboxylating) (EC 1.3.99.22, 1.3.98.3), encoded by CTL0115.
- 3 O2 + 2 ProtoporphyrinogenIX → 6 H2O + 2 Protoporphyrin in the cytosol. Protoporphyrinogen-IX:oxygen oxidoreductase (EC 1.3.3.4), encoded by CTL0114.
- Protoporphyrin + Fe2+ ⇌ Heme + 2 H+ in the cytosol. protoheme ferro-lyase (protoporphyrin-forming) (EC 4.99.1.1), encoded by CTL0746.
- 3 O2 + ProtoporphyrinogenIX ⇌ 3 H2O2 + Protoporphyrin in the cytosol. protoporphyrinogen oxidase (EC 1.3.3.4), encoded by CTL0114.
- 2 S-Adenosyl-L-methionine + UroporphyrinogenIII → 2 S-Adenosyl-homocysteine + H+ + Precorrin 2 in the cytosol. S-Adenosyl-L-methionine:uroporphyrin-III C-methyltransferase (EC 2.1.1.107), no gene assigned.
- NAD + Precorrin 2 → NADH + 2 H+ + Sirohydrochlorin in the cytosol. S-Adenosyl-L-methionine:uroporphyrin-III C-methyltransferase (EC 1.3.1.76), no gene assigned.
- Sirohydrochlorin + Fe2+ → 2 H+ + Siroheme in the cytosol. S-Adenosyl-L-methionine:uroporphyrin-III C-methyltransferase (EC 4.99.1.4), no gene assigned.
- 5-Aminolevulinate ⇌ L-Glutamate1-semialdehyde in the cytosol. (S)-4-Amino-5-oxopentanoate 4,5-aminomutase (EC 5.4.3.8), encoded by CTL0462.
- NADPH + H+ + L-Glutamyl-tRNA-Glu ⇌ NADP + L-Glutamate1-semialdehyde + tRNA-Glu in the cytosol. L-glutamate-semialdehyde: NADP+ oxidoreductase(L-glutamyl-tRNA(Glu)-forming) (EC 1.2.1.70), encoded by CTL0031.
- ATP + L-Glutamate + tRNA-Glu → PPi + AMP + H+ + L-Glutamyl-tRNA-Glu in the cytosol. L-Glutamate:tRNA(Glu) ligase (AMP-forming) (EC 6.1.1.24, 6.1.1.17), encoded by CTL0705.
- Nicotinate ribonucleotide + Dimethylbenzimidazole → H+ + Niacin + alpha-Ribazole 5'-phosphate in the cytosol. Nicotinate-nucleotide:dimethylbenzimidazole phospho-D-ribosyltransferase (EC 2.4.2.21), no gene assigned.
- H2O + alpha-Ribazole 5'-phosphate → Phosphate + alpha-Ribazole in the cytosol. alpha-ribazole 5-phosphate phosphatase (EC 3.1.3.73), no gene assigned.
- alpha-Ribazole + Adenosylcobinamide-GDP → H+ + GMP + Calomide in the cytosol. Adenosylcobalamin 5'-phosphate synthase (EC 2.7.8.26), no gene assigned.
- ATP + H+ + Cobinamide → Triphosphate + Adenosyl cobinamide in the cytosol. ATP:cobinamide Cobeta-adenosyltransferase (EC 2.5.1.17), no gene assigned.
- ATP + Adenosyl cobinamide → ADP + H+ + Adenosyl cobinamide phosphate in the cytosol. Adenosyl cobinamide kinase (EC 2.7.1.156), no gene assigned.
- GTP + Adenosyl cobinamide phosphate → PPi + H+ + Adenosylcobinamide-GDP in the cytosol. Adenosyl cobinamide phosphate guanyltransferase (EC 2.7.7.62), no gene assigned.